Pentose Phosphate Pathway in Zymomonas mobilis subsp. mobilis ZM4 = ATCC 31821
Subsystem of iZM4_478 (danlab-uw/zmRBA), a genome-scale metabolic model of Zymomonas mobilis subsp. mobilis ZM4 = ATCC 31821. It holds 11 reactions and 9 genes.

1. glucose 6-phosphate dehydrogenase, EC 1.1.1.49
   D-Glucose 6-phosphate + NADP+ ⇌ 6-phospho-D-glucono-1,5-lactone + H+ + NADPH  (cytoplasm)
   Genes: ZMO0367

2. glucose 6-phosphate dehydrogenase (NAD), EC 1.1.1.363
   D-Glucose 6-phosphate + NAD+ ⇌ 6-phospho-D-glucono-1,5-lactone + H+ + NADH  (cytoplasm)
   Genes: ZMO0367

3. 6-phosphogluconolactonase, EC 3.1.1.31
   6-phospho-D-glucono-1,5-lactone + H2O → 6-Phospho-D-gluconate + H+  (cytoplasm)
   Genes: ZMO1478

4. 6-phosphogluconate dehydratase, EC 4.2.1.12
   6-Phospho-D-gluconate → 2-Dehydro-3-deoxy-D-gluconate 6-phosphate + H2O  (cytoplasm)
   Genes: ZMO0368

5. 2-dehydro-3-deoxy-phosphogluconate aldolase, EC 4.1.2.14
   2-Dehydro-3-deoxy-D-gluconate 6-phosphate → Glyceraldehyde 3-phosphate + Pyruvate  (cytoplasm)
   Genes: ZMO0997

6. transketolase, EC 2.2.1.1
   alpha-D-Ribose 5-phosphate + D-Xylulose 5-phosphate ⇌ Glyceraldehyde 3-phosphate + Sedoheptulose 7-phosphate  (cytoplasm)
   Genes: ZMO0176

7. transketolase, EC 2.2.1.1
   D-Erythrose 4-phosphate + D-Xylulose 5-phosphate ⇌ D-Fructose 6-phosphate + Glyceraldehyde 3-phosphate  (cytoplasm)
   Genes: ZMO0176

8. D-glucose:D-fructose oxidoreductase (NADP), EC 1.1.99.28
   D-Fructose + D-Glucose → D-Glucono-1,5-lactone + D-Sorbitol  (periplasm)
   Genes: ZMO0689

9. D-glucono-1,5-lactone lactonohydrolase, EC 3.1.1.17
   D-Glucono-1,5-lactone + H2O → D-Gluconate + H+  (periplasm)
   Genes: ZMO1649

10. ribose-5-phosphate isomerase, EC 5.3.1.6
   alpha-D-Ribose 5-phosphate ⇌ D-Ribulose 5-phosphate  (cytoplasm)
   Genes: ZMO1200

11. ribulose 5-phosphate 3-epimerase, EC 5.1.3.1
   D-Ribulose 5-phosphate ⇌ D-Xylulose 5-phosphate  (cytoplasm)
   Genes: ZMO0018

Genes: ZMO0997, ZMO0368, ZMO1649, ZMO0367, ZMO0689, ZMO1478, ZMO0018, ZMO1200, ZMO0176